One subsystem of AGORA2 Staphylococcus aureus subsp aureus IS 111, a genome-scale metabolic model of Staphylococcus aureus subsp aureus IS 111, version 2.01: 3 reactions and 1 gene.

1. salicylate,NADH:oxygen oxidoreductase, EC 1.14.13.1
   4-Hydroxymethylsalicylate + 2 H+ + NADH + O2 → 4-Hydroxymethylcatechol + CO2 + H2O + NAD+  (cytosol)
   Genes: IS111_RS09345

2. salicylate,NADH:oxygen oxidoreductase, EC 1.14.13.1
   2 H+ + m-Cresotic acid + NADH + O2 → 4-Methylcatechol + CO2 + H2O + NAD+  (cytosol)
   Genes: IS111_RS09345

3. salicylate,NADH:oxygen oxidoreductase, EC 1.14.13.1
   3-Methylsalicylate + 2 H+ + NADH + O2 → 3-Methylcatechol + CO2 + H2O + NAD+  (cytosol)
   Genes: IS111_RS09345

Subsystem: Naphthalene degradation